SR_BR_Cellulose (itsamit/BovineGut): Glycolysis / Gluconeogenesis
Organism: an organism or community that the file does not name
34 reactions and 36 genes.
The model file names no subsystems; reactions are grouped by the subsystem or pathway that their identifiers have in BiGG, VMH, KEGG or MetaCyc, so a group may be only a fragment of its pathway.

1. ATP oxaloacetate carboxy lyase transphosphorylatingphosphoenolpyruvate forming, EC 4.1.1.49
   Oxaloacetate + ATP -> CO2 + Phosphoenolpyruvate + ADP  (c0sr)
   Genes: fig|6666666.1104745.peg.358

2. ITP oxaloacetate carboxy lyase adding ITP phosphoenolpyruvate forming, EC 4.1.1.32
   ITP + Oxaloacetate <-> IDP + CO2 + Phosphoenolpyruvate  (c0sr)
   Genes: fig|6666666.1104745.peg.630

3. ATP pyruvate 2 O phosphotransferase, EC 2.7.1.40
   ATP + Pyruvate <-> ADP + Phosphoenolpyruvate + H+  (c0sr)
   Genes: fig|6666666.1104745.peg.1760

4. 2 phospho D glycerate hydro lyase phosphoenolpyruvate forming, EC 4.2.1.11
   2-Phospho-D-glycerate <-> H2O + Phosphoenolpyruvate  (c0sr)
   Genes: fig|6666666.1104745.peg.2626

5. Salicin 6-phosphate glucohydrolase, EC 3.2.1.86
   H2O + Salicin-6P -> beta-D-Glucose 6-phosphate + Saligenin  (c0sr)
   Genes: fig|6666666.1104745.peg.2295 or fig|6666666.1104745.peg.2226 or fig|6666666.1104745.peg.2226 or fig|6666666.1104745.peg.2295

6. beta-D-Glucose 6-phosphate ketol-isomerase, EC 5.3.1.9
   beta-D-Glucose 6-phosphate <-> D-fructose-6-phosphate  (c0sr)
   Genes: fig|6666666.1104745.peg.2041

7. ATP beta D glucose 6 phosphotransferase, EC 2.7.1.1, 2.7.1.2
   beta-D-Glucose + ATP <-> ADP + H+ + beta-D-Glucose 6-phosphate  (c0sr)
   Genes: fig|6666666.1104745.peg.1113

8. alpha-D-Glucose 6-phosphate ketol-isomerase, EC 5.1.3.15, 5.3.1.9
   D-glucose-6-phosphate <-> beta-D-Glucose 6-phosphate  (c0sr)
   Genes: fig|6666666.1104745.peg.2041

9. D-Glyceraldehyde-3-phosphate:NAD+ oxidoreductase(phosphorylating), EC 1.2.1.12, 1.2.1.59
   NAD + Phosphate + Glyceraldehyde3-phosphate <-> 1,3-Bisphospho-D-glycerate + NADH + H+  (c0sr)
   Genes: fig|6666666.1104745.peg.130

10. ATP:3-phospho-D-glycerate 1-phosphotransferase, EC 2.7.2.3
   ATP + 3-Phosphoglycerate <-> ADP + 1,3-Bisphospho-D-glycerate  (c0sr)
   Genes: fig|6666666.1104745.peg.131

11. 3 phospho D glycerate 1 2 phosphomutase, EC 5.4.2.1, 5.4.2.4
   H+ + 1,3-Bisphospho-D-glycerate <-> DPG  (c0sr)
   Genes: fig|6666666.1104745.peg.1902 or fig|6666666.1104745.peg.2042

12. GTP oxaloacetate carboxy lyase adding GTPphosphoenolpyruvate forming, EC 4.1.1.32
   Oxaloacetate + GTP -> CO2 + GDP + Phosphoenolpyruvate  (c0sr)
   Genes: fig|6666666.1104745.peg.630

13. (S)-Lactate:NAD+ oxidoreductase, EC 1.1.1.27
   NAD + L-Lactate <-> NADH + Pyruvate + H+  (c0sr)
   Genes: fig|6666666.1104745.peg.2141 or fig|6666666.1104745.peg.2504 or fig|6666666.1104745.peg.2141 or fig|6666666.1104745.peg.2504

14. pyruvate thiamin diphosphate acetaldehydetransferase decarboxylating, EC 1.2.4.1, 2.2.1.6, 4.1.1.1
   Pyruvate + TPP + H+ -> 2-Hydroxyethyl-ThPP + CO2  (c0sr)
   Genes: (fig|6666666.1104745.peg.2099 or fig|6666666.1104745.peg.2855) and (fig|6666666.1104745.peg.2098 or fig|6666666.1104745.peg.2850)

15. D glyceraldehyde 3 phosphate aldose ketose isomerase, EC 5.3.1.1
   Glyceraldehyde3-phosphate <-> Glycerone-phosphate  (c0sr)
   Genes: fig|6666666.1104745.peg.132

16. Arbutin 6-phosphate glucohydrolase, EC 3.2.1.86
   H2O + Arbutin-6P -> Quinol + beta-D-Glucose 6-phosphate  (c0sr)
   Genes: fig|6666666.1104745.peg.2226 or fig|6666666.1104745.peg.2295 or fig|6666666.1104745.peg.2226 or fig|6666666.1104745.peg.2295

17. 2-Phospho-D-glycerate 2,3-phosphomutase, EC 5.4.2.1, 5.4.2.11, 5.4.2.12
   2-Phospho-D-glycerate <-> 3-Phosphoglycerate  (c0sr)
   Genes: fig|6666666.1104745.peg.133

18. Ethanol:NAD+ oxidoreductase, EC 1.1.1.1, 1.1.1.71
   Ethanol + NAD <-> NADH + H+ + Acetaldehyde  (c0sr)
   Genes: fig|6666666.1104745.peg.243 or fig|6666666.1104745.peg.243

19. D glucose 1 epimerase, EC 5.1.3.3
   D-Glucose <-> beta-D-Glucose  (c0sr)
   Genes: fig|6666666.1104745.peg.2145

20. alpha-D-Glucose 1-phosphate 1,6-phosphomutase, EC 5.4.2.2, 5.4.2.5
   Glucose-1-phosphate <-> D-glucose-6-phosphate  (c0sr)

21. ITP oxaloacetate carboxy lyase adding ITP phosphoenolpyruvate forming, EC 4.1.1.32
   Oxaloacetate + ITP <-> Phosphoenolpyruvate + IDP + CO2  (c0br)
   Genes: fig|6666666.1104739.peg.712

22. ATP pyruvate 2 O phosphotransferase, EC 2.7.1.40
   ATP + Pyruvate <-> ADP + Phosphoenolpyruvate + H+  (c0br)
   Genes: fig|6666666.1104739.peg.146

23. 2 phospho D glycerate hydro lyase phosphoenolpyruvate forming, EC 4.2.1.11
   2-Phospho-D-glycerate <-> H2O + Phosphoenolpyruvate  (c0br)
   Genes: fig|6666666.1104739.peg.113

24. D-Glyceraldehyde-3-phosphate:NAD+ oxidoreductase(phosphorylating), EC 1.2.1.12, 1.2.1.59
   NAD + Phosphate + Glyceraldehyde3-phosphate <-> 1,3-Bisphospho-D-glycerate + NADH + H+  (c0br)
   Genes: fig|6666666.1104739.peg.550

25. ATP:3-phospho-D-glycerate 1-phosphotransferase, EC 2.7.2.3
   ATP + 3-Phosphoglycerate <-> ADP + 1,3-Bisphospho-D-glycerate  (c0br)
   Genes: fig|6666666.1104739.peg.390

26. GTP oxaloacetate carboxy lyase adding GTPphosphoenolpyruvate forming, EC 4.1.1.32
   GTP + Oxaloacetate -> CO2 + GDP + Phosphoenolpyruvate  (c0br)
   Genes: fig|6666666.1104739.peg.712

27. (S)-Lactate:NAD+ oxidoreductase, EC 1.1.1.27
   NAD + L-Lactate <-> NADH + Pyruvate + H+  (c0br)
   Genes: fig|6666666.1104739.peg.590 or fig|6666666.1104739.peg.590

28. pyruvate thiamin diphosphate acetaldehydetransferase decarboxylating, EC 1.2.4.1, 2.2.1.6, 4.1.1.1
   Pyruvate + TPP + H+ -> 2-Hydroxyethyl-ThPP + CO2  (c0br)
   Genes: (fig|6666666.1104739.peg.1572) and (fig|6666666.1104739.peg.1573)

29. D glyceraldehyde 3 phosphate aldose ketose isomerase, EC 5.3.1.1
   Glyceraldehyde3-phosphate <-> Glycerone-phosphate  (c0br)
   Genes: fig|6666666.1104739.peg.391

30. 2-Phospho-D-glycerate 2,3-phosphomutase, EC 5.4.2.1, 5.4.2.11, 5.4.2.12
   2-Phospho-D-glycerate <-> 3-Phosphoglycerate  (c0br)
   Genes: fig|6666666.1104739.peg.888

31. Ethanol:NAD+ oxidoreductase, EC 1.1.1.1, 1.1.1.71
   Ethanol + NAD <-> NADH + H+ + Acetaldehyde  (c0br)
   Genes: fig|6666666.1104739.peg.953 or fig|6666666.1104739.peg.953

32. alpha-D-Glucose 1-phosphate 1,6-phosphomutase, EC 5.4.2.2, 5.4.2.5
   Glucose-1-phosphate <-> D-glucose-6-phosphate  (c0br)
   Genes: fig|6666666.1104739.peg.905 or fig|6666666.1104739.peg.131

33. alpha-D-Glucose 6-phosphate ketol-isomerase, EC 5.1.3.15, 5.3.1.9
   D-glucose-6-phosphate <-> beta-D-Glucose 6-phosphate  (c0br)
   Genes: fig|6666666.1104739.peg.1931

34. beta-D-Glucose 6-phosphate ketol-isomerase, EC 5.3.1.9
   beta-D-Glucose 6-phosphate <-> D-fructose-6-phosphate  (c0br)
   Genes: fig|6666666.1104739.peg.1931